One subsystem of Lactobacillus parabuchneri strain FAM23164 (Tjmoutinho/Lactobacillus), a genome-scale metabolic model of Lentilactobacillus parabuchneri: 12 reactions and 19 genes.
The model file names no subsystems; reactions are grouped by the subsystem or pathway that their identifiers have in BiGG, VMH, KEGG or MetaCyc, so a group may be only a fragment of its pathway.

1. (R)-Lactate:ferricytochrome-c 2-oxidoreductase, EC 1.1.2.4
   2 Cytochrome c3+ + D-Lactate <-> Pyruvate + 2 H+ + 2 Cytochrome c2+  (cytosol)
   Genes: 152331_._30_._peg_._1082 or 152331_._30_._peg_._2498 or 152331_._30_._peg_._2681 or 152331_._30_._peg_._658

2. Pyruvate:oxygen 2-oxidoreductase (phosphorylating), EC 1.2.3.3
   O2 + Phosphate + Pyruvate + H+ -> CO2 + H2O2 + Acetylphosphate  (cytosol)
   Genes: 152331_._30_._peg_._750 or 152331_._30_._peg_._93

3. diphosphate:acetate phosphotransferase, EC 2.7.2.12
   PPi + Acetate <-> Phosphate + Acetylphosphate  (cytosol)
   Genes: 152331_._30_._peg_._452 or 152331_._30_._peg_._620

4. (R)-Lactate:NAD+ oxidoreductase, EC 1.1.1.28
   NAD + D-Lactate <-> NADH + Pyruvate + H+  (cytosol)
   Genes: (152331_._30_._peg_._1082 or 152331_._30_._peg_._2498 or 152331_._30_._peg_._2681 or 152331_._30_._peg_._658) or (152331_._30_._peg_._1082 or 152331_._30_._peg_._2498 or 152331_._30_._peg_._2681 or 152331_._30_._peg_._658)

5. (S)-Lactate:ferricytochrome-c 2-oxidoreductase, EC 1.1.2.3
   2 Cytochrome c3+ + L-Lactate <-> Pyruvate + 2 H+ + 2 Cytochrome c2+  (cytosol)
   Genes: 152331_._30_._peg_._1796 or 152331_._30_._peg_._663 or 152331_._30_._peg_._666

6. ATP:pyruvate,phosphate phosphotransferase, EC 2.7.9.1
   ATP + Phosphate + Pyruvate <-> PPi + AMP + Phosphoenolpyruvate + 2 H+  (cytosol)
   Genes: 152331_._30_._peg_._1496

7. phosphate:oxaloacetate carboxy-lyase (adding phosphate;phosphoenolpyruvate-forming), EC 4.1.1.31
   Phosphate + Oxaloacetate + H+ <-> H2O + CO2 + Phosphoenolpyruvate  (cytosol)
   Genes: 152331_._30_._peg_._109

8. oxaloacetate carboxy-lyase (pyruvate-forming), EC 1.1.1.38, 1.1.1.40, 4.1.1.112
   Oxaloacetate + H+ -> CO2 + Pyruvate  (cytosol)
   Genes: 152331_._30_._peg_._2399

9. (S)-lactaldehyde:NAD+ oxidoreductase, EC 1.2.1.-, 1.2.1.21, 1.2.1.22
   H2O + NAD + L-Lactaldehyde <-> NADH + 2 H+ + L-Lactate  (cytosol)
   Genes: 152331_._30_._peg_._118

10. (S)-lactate acetaldehyde-lyase (formate-forming), EC 4.1.2.36
   L-Lactate <-> Formate + Acetaldehyde  (cytosol)
   Genes: 152331_._30_._peg_._1691 or 152331_._30_._peg_._891

11. (S)-malate:NAD+ oxidoreductase (decarboxylating), EC 1.1.1.38, 1.1.1.39
   NAD + L-Malate -> NADH + CO2 + Pyruvate  (cytosol)
   Genes: 152331_._30_._peg_._1081

12. (R)-S-Lactoylglutathione methylglyoxal-lyase (isomerizing), EC 4.4.1.5
   (R)-S-Lactoylglutathione <-> GSH + 2-Oxopropanal  (cytosol)
   Genes: 152331_._30_._peg_._1115

Genes: 152331_._30_._peg_._750, 152331_._30_._peg_._93, 152331_._30_._peg_._1082, 152331_._30_._peg_._2498, 152331_._30_._peg_._2681, 152331_._30_._peg_._658, 152331_._30_._peg_._109, 152331_._30_._peg_._2399, 152331_._30_._peg_._1796, 152331_._30_._peg_._663, 152331_._30_._peg_._666, 152331_._30_._peg_._118, 152331_._30_._peg_._1496, 152331_._30_._peg_._1081, 152331_._30_._peg_._452, 152331_._30_._peg_._620, 152331_._30_._peg_._1691, 152331_._30_._peg_._891, 152331_._30_._peg_._1115

Subsystem: Pyruvate metabolism